Cardiolipin Biosynthesis CL(i-13:0/i-19:0/18:2(9Z,11Z)/a-13:0) (SMP0059179, PW060118)

Organism: Homo sapiens
Category: Disease

Summary
Cardiolipin (CL) is an important component of the inner mitochondrial membrane where it constitutes about 20% of the total lipid composition. It is essential for the optimal function of numerous enzymes that are involved in mitochondrial energy metabolism. (Wikipedia) Cardiolipin biosynthesis occurs mainly in the mitochondria, but there also exists an alternative synthesis route for CDP-diacylglycerol that takes place in the endoplasmic reticulum. This second route may supplement this pathway. All membrane-localized enzymes are coloured dark green in the image. First, dihydroxyacetone phosphate (or glycerone phosphate) from glycolysis is used by the cytosolic enzyme glycerol-3-phosphate dehydrogenase [NAD(+)] to synthesize sn-glycerol 3-phosphate. Second, the mitochondrial outer membrane enzyme glycerol-3-phosphate acyltransferase esterifies an acyl-group to the sn-1 position of sn-glycerol 3-phosphate to form 1-acyl-sn-glycerol 3-phosphate (lysophosphatidic acid or LPA). Third, the enzyme 1-acyl-sn-glycerol-3-phosphate acyltransferase converts LPA into phosphatidic acid (PA or 1,2-diacyl-sn-glycerol 3-phosphate) by esterifying an acyl-group to the sn-2 position of the glycerol backbone. PA is then transferred to the inner mitochondrial membrane to continue cardiolipin synthesis. Fourth, magnesium-dependent phosphatidate cytidylyltransferase catalyzes the conversion of PA into CDP-diacylglycerol. Fifth, CDP-diacylglycerol--glycerol-3-phosphate 3-phosphatidyltransferase synthesizes phosphatidylglycerophosphate (PGP). Sixth, phosphatidylglycerophosphatase and protein-tyrosine phosphatase dephosphorylates PGP to form phosphatidylglycerol (PG). Last, cardiolipin synthase catalyzes the synthesis of cardiolipin by transferring a phosphatidyl group from a second CDP-diacylglycerol to PG. It requires a divalent metal cation cofactor. Newly synthesized cardiolipins undergo remodeling, a process carried out by the enzyme tafazzin. A mutated tafazzin gene disrupts this post-synthetic remodeling and causes Barth syndrome (BTHS), an X-linked human disease (PMID: 16973164). BTHS patients seem to lack acyl specificity and consequently, many potential cardiolipin species can exist (PMID: 16226238).

Proteins
Phosphatidate cytidylyltransferase 2 (CDS2, O95674); Cardiolipin synthase (CRLS1, Q9UJA2); CDP-diacylglycerol--glycerol-3-phosphate 3-phosphatidyltransferase, mitochondrial (PGS1, Q32NB8); Glycerol-3-phosphate acyltransferase 1, mitochondrial (GPAM, Q9HCL2); Glycerol-3-phosphate dehydrogenase [NAD(+)], cytoplasmic (GPD1, P21695); Phosphatidylglycerophosphatase and protein-tyrosine phosphatase 1 (PTPMT1, Q8WUK0); 1-acyl-sn-glycerol-3-phosphate acyltransferase epsilon (AGPAT5, Q9NUQ2)

Metabolites
CDP-DG(18:2(9Z,11Z)/a-13:0); CDP-DG(i-13:0/i-19:0); CL(i-13:0/i-19:0/18:2(9Z,11Z)/a-13:0); Coenzyme A; Cytidine monophosphate; Cytidine triphosphate; Dihydroxyacetone phosphate; Glycerol 3-phosphate; Hydrogen Ion; Isononadecanoyl-CoA; Isotridecanoyl-CoA; LPA(i-13:0/0:0); NAD; NADH; PA(i-13:0/i-19:0); PG(i-13:0/i-19:0); PGP(i-13:0/i-19:0); Phosphate; Pyrophosphate; Water

Reactions and transport
1. NADH + Dihydroxyacetone phosphate + Hydrogen Ion => NAD + Glycerol 3-phosphate; catalysed by Glycerol-3-phosphate dehydrogenase [NAD(+)], cytoplasmic (GPD1)
2. Isotridecanoyl-CoA + Glycerol 3-phosphate => Coenzyme A + LPA(i-13:0/0:0); catalysed by Glycerol-3-phosphate acyltransferase 1, mitochondrial (GPAM)
3. LPA(i-13:0/0:0) + Isononadecanoyl-CoA => Coenzyme A + PA(i-13:0/i-19:0); catalysed by 1-acyl-sn-glycerol-3-phosphate acyltransferase epsilon (AGPAT5)
4. Cytidine triphosphate + PA(i-13:0/i-19:0) => CDP-DG(i-13:0/i-19:0) + Pyrophosphate; catalysed by Phosphatidate cytidylyltransferase 2 (CDS2); EC 2.7.7.41
5. CDP-DG(i-13:0/i-19:0) + Glycerol 3-phosphate => PGP(i-13:0/i-19:0) + Cytidine monophosphate; catalysed by CDP-diacylglycerol--glycerol-3-phosphate 3-phosphatidyltransferase, mitochondrial (PGS1); EC 2.7.8.5
6. PGP(i-13:0/i-19:0) + Water => PG(i-13:0/i-19:0) + Phosphate; catalysed by Phosphatidylglycerophosphatase and protein-tyrosine phosphatase 1 (PTPMT1)
7. PG(i-13:0/i-19:0) + CDP-DG(18:2(9Z,11Z)/a-13:0) => Cytidine monophosphate + CL(i-13:0/i-19:0/18:2(9Z,11Z)/a-13:0); catalysed by Cardiolipin synthase (CRLS1)

Linked pathways
Glycolysis via Dihydroxyacetone phosphate

References
PMID 16678169, PMID 21173190, PMID 22409430, PMID 18238778, PMID 16460752, PMID 24549054, PMID 7772607, PMID 14702039, PMID 17974005